One subsystem of output (mishakula-group/BioEMMA_article), a genome-scale metabolic model of an organism or community that the file does not name: 4 reactions and 10 genes.

reaction | equation | compartment | EC | gene rule | PMID
S-Adenosyl-L-methionine:L-methionine S-methyltransferase | L-Methionine + S-Adenosyl-L-methionine ⇌ S-Adenosyl-homocysteine + S-Methyl-L-methionine | cytosol | 2.1.1.12 | GJPNBCKF_00436 | -
p-cumic alcohol:NAD+ oxidoreductase | H2O + Betaine aldehyde + NAD → 2 H+ + NADH + BET | cytosol | 1.2.1.8 | GJPNBCKF_00715 or GJPNBCKF_02933 or GJPNBCKF_03039 or GJPNBCKF_03332 or GJPNBCKF_03333 or GJPNBCKF_03409 or GJPNBCKF_03979 or GJPNBCKF_04011 or GJPNBCKF_04182 | -
p-Cumic alcohol:NADP+ oxidoreductase | H2O + Betaine aldehyde + NADP ⇌ 2 H+ + NADPH + BET | cytosol | 1.2.1.8 | GJPNBCKF_00715 or GJPNBCKF_02933 or GJPNBCKF_03039 or GJPNBCKF_03332 or GJPNBCKF_03333 or GJPNBCKF_03409 or GJPNBCKF_03979 or GJPNBCKF_04011 or GJPNBCKF_04182 | -
S-Adenosyl-L-methionine:L-methionine S-methyltransferase | S-Adenosyl-L-methionine + Selenomethionine → S-Adenosyl-homocysteine + Se-Methylselenomethionine | cytosol | 2.1.1.12 | GJPNBCKF_00436 | -

Genes: GJPNBCKF_00436, GJPNBCKF_00715, GJPNBCKF_02933, GJPNBCKF_03039, GJPNBCKF_03332, GJPNBCKF_03333, GJPNBCKF_03409, GJPNBCKF_03979, GJPNBCKF_04011, GJPNBCKF_04182

Subsystem: dimethylsulfoniopropanoate biosynthesis II (Spartina)